A KEGG organism pathway
Organism: Bacteroides thetaiotaomicron 7330 (Prokaryotes > Bacteria > Bacteroidota > Bacteroides)
Projected from a reference pathway through KEGG orthologs, so not all of it need apply to this organism.

Genes
  sigA (Btheta7330_01908): RNA polymerase sigma factor SigA [K03086]
  rpoN (Btheta7330_04380): RNA polymerase sigma-54 factor [K03092]

The pathway described above: Flagellar assembly - Bacteroides thetaiotaomicron 7330
KEGG pathway btho02040
Class: Cellular Processes > Cell motility
